AGORA2 Staphylococcus aureus M1256: Purine catabolism
Organism: Staphylococcus aureus M1256
10 reactions and 8 genes.

1. 5aizc decarboxylase (5AIZCDC), EC 4.1.1.21
   5-amino-1-(5-phospho-D-ribosyl)imidazole-4-carboxylate + H+ → 5-amino-1-(5-phospho-D-ribosyl)imidazole + CO2  (cytosol)
   Genes: (WWG_RS14465 and WWG_RS14460) or WWG_RS14460 or WWG_RS14465

2. adenosine hydrolase (ADNUC), EC 3.2.2.8
   Adenosine + H2O → Adenine + D-ribose  (cytosol)
   Genes: WWG_RS05085

3. Purine-Nucleoside Phosphorylase (Deoxyadenosine) (PUNP2), EC 2.4.2.1
   2-deoxyadenosine + phosphate ⇌ 2-Deoxy-D-ribose 1-phosphate + Adenine  (cytosol)
   Genes: WWG_RS05570 or WWG_RS08895

4. Purine-Nucleoside Phosphorylase (Deoxyguanosine) (PUNP4), EC 2.4.2.1, 2.4.2.4
   Deoxyguanosine + phosphate ⇌ 2-Deoxy-D-ribose 1-phosphate + Guanine  (cytosol)
   Genes: WWG_RS05570 or WWG_RS08895

5. Purine-Nucleoside Phosphorylase (Deoxyinosine) (PUNP6), EC 2.4.2.1, 2.4.2.4
   Deoxyinosine + phosphate ⇌ 2-Deoxy-D-ribose 1-phosphate + Hypoxanthine  (cytosol)
   Genes: WWG_RS05570 or WWG_RS08895

6. Purine-Nucleoside Phosphorylase (Inosine) (PUNP5), EC 2.4.2.1, 2.4.2.15
   Inosine + phosphate ⇌ Hypoxanthine + alpha-D-Ribose 1-phosphate  (cytosol)
   Genes: WWG_RS08895 or WWG_RS05570

7. Purine-Nucleoside Phosphorylase (Guanosine) (PUNP3), EC 2.4.2.1, 2.4.2.15
   Guanosine + phosphate ⇌ Guanine + alpha-D-Ribose 1-phosphate  (cytosol)
   Genes: WWG_RS08895 or WWG_RS05570

8. 5-Nucleotidase (IMP) (NTD11), EC 3.1.3.5, 3.1.3.99
   H2O + IMP → Inosine + phosphate  (cytosol)
   Genes: WWG_RS05935

9. xanthine phosphoribosyltransferase (XPPT), EC 2.4.2.22, 2.4.2.8
   5-Phospho-alpha-D-ribose 1-diphosphate + Xanthine → Diphosphate + Xanthosine 5-phosphate  (cytosol)
   Genes: 1169271.3.69.peg

10. Xanthine phosphoribosyltransferase, reversible (XPPTr), EC 2.4.2.22, 2.4.2.8
   Diphosphate + Xanthosine 5-phosphate ⇌ 5-Phospho-alpha-D-ribose 1-diphosphate + Xanthine  (cytosol)
   Genes: WWG_RS04315

Genes: WWG_RS14465, WWG_RS14460, WWG_RS05085, WWG_RS05935, WWG_RS05570, WWG_RS08895, 1169271.3.69.peg, WWG_RS04315